Glycine, serine, alanine, and threonine metabolism in Escherichia coli str. K-12 substr. MG1655
Subsystem of EciJR904TKs_sbml2_fluxbounds-fixed-v1 (JBEI/limitfluxtocore), a genome-scale metabolic model of Escherichia coli str. K-12 substr. MG1655. It holds 3 reactions and 3 genes.
The model file names no subsystems; reactions are grouped by the subsystem or pathway that their identifiers have in BiGG, VMH, KEGG or MetaCyc, so a group may be only a fragment of its pathway.

1. glycine hydroxymethyltransferase
   5 6 7 8 Tetrahydrofolate + L Serine => 5 10 Methylenetetrahydrofolate + H2O + Glycine  (cytosol)
   Genes: glyA [b2551]

2. Threonine Aldolase
   L Threonine <=> Acetaldehyde + Glycine  (cytosol)
   Genes: ltaE [b0870] or glyA [b2551]

3. glycine C acetyltransferase irreversible
   L 2 Amino 3 oxobutanoate + CoA => Acetyl CoA + Glycine  (cytosol)
   Genes: kbl [b3617] Closed in the default model.

Genes: glyA, kbl, ltaE